Cysteine and methionine metabolism - Rhodococcus sp. M8-35
KEGG pathway rhmz00270
Organism: Rhodococcus sp. M8-35 (Prokaryotes > Bacteria > Actinomycetota > Rhodococcus)
Projected from a reference pathway through KEGG orthologs, so not all of it need apply to this organism.
Only part of this genome's gene assignments is listed here.
Class: Metabolism > Amino acid metabolism

Cysteine and methionine are sulfur-containing amino acids. Cysteine is synthesized from serine through different pathways in different organism groups. In bacteria and plants, cysteine is converted from serine (via acetylserine) by transfer of hydrogen sulfide. In animals, methionine-derived homocysteine is used as sulfur source and its condensation product with serine (cystathionine) is converted to cysteine. Cysteine is metabolized to pyruvate in multiple routes. Methionine is an essential amino acid, which animals cannot synthesize. In bacteria and plants, methionine is synthesized from aspartate. S-Adenosylmethionine (SAM), synthesized from methionine and ATP, is a methyl group donor in many important transfer reactions including DNA methylation for regulation of gene expression. SAM may also be used to regenerate methionine in the methionine salvage pathway.

Methionine degradation (module M00035, partly present):
Step 1: L-Methionine => S-Adenosyl-L-methionine. Orthophosphate + Diphosphate + S-Adenosyl-L-methionine <=> ATP + L-Methionine + H2O (R00177, EC 2.5.1.6). Catalysed by S-adenosylmethionine synthetase: metK (QWU03_03440).
Step 2: S-Adenosyl-L-methionine => S-Adenosyl-L-homocysteine. Reaction R04858.
Step 3: S-Adenosyl-L-homocysteine => L-Homocysteine. S-Adenosyl-L-homocysteine + H2O <=> Adenosine + L-Homocysteine (R00192, EC 3.13.2.1). Catalysed by adenosylhomocysteinase: ahcY (QWU03_07585).
Step 4: L-Serine + L-Homocysteine => L-Cystathionine. Reaction R01290.

Further reactions:
L-Homocysteine => L-Methionine. 5-Methyltetrahydropteroyltri-L-glutamate + L-Homocysteine <=> Tetrahydropteroyltri-L-glutamate + L-Methionine (R04405, EC 2.1.1.14). Catalysed by 5-methyltetrahydropteroyltriglutamate--homocysteine methyltransferase: metE (QWU03_10175).
(S)-2-Aminobutanoate => gamma-L-Glutamyl-L-2-aminobutyrate. ATP + L-Glutamate + (S)-2-Aminobutanoate <=> ADP + Orthophosphate + gamma-L-Glutamyl-L-2-aminobutyrate (R10993, EC 6.3.2.2). Catalysed by glutamate---cysteine ligase: egtA (QWU03_25530).
O-Phospho-L-serine <=> 3-Phosphonooxypyruvate. O-Phospho-L-serine + 2-Oxoglutarate <=> 3-Phosphonooxypyruvate + L-Glutamate (R04173, EC 2.6.1.52). Catalysed by phosphoserine aminotransferase: serC (QWU03_24395).
